One subsystem of EX_rib__D_e8.33-EX_cytd_e15.0Context_Model (extrevaro/e-merlin), a genome-scale metabolic model of Escherichia coli str. K-12 substr. MG1655: 28 reactions and 63 genes.
The model file names no subsystems; reactions are grouped by the subsystem or pathway that their identifiers have in BiGG, VMH, KEGG or MetaCyc, so a group may be only a fragment of its pathway.

reaction | equation | compartment | EC | gene rule | PMID
ATP synthase (four protons for one ATP) (periplasm) | ADP C10H12N5O10P2 [cytosol] + 4 H+ [periplasm] + Phosphate [cytosol] ⇌ ATP C10H12N5O13P3 [cytosol] + H2O [cytosol] + 3 H+ [cytosol] | several | 3.6.3.14 | (atpC [b3731] and atpD [b3732] and atpG [b3733] and atpA [b3734] and atpH [b3735] and atpF [b3736] and atpE [b3737] and atpB [b3738]) or (atpC [b3731] and atpD [b3732] and atpG [b3733] and atpA [b3734] and atpH [b3735] and atpF [b3736] and atpE [b3737] and atpB [b3738] and atpI [b3739]) | -
Gamma-butyrobetainyl-CoA: carnitine CoA transferase | Gamma-butyrobetainyl-CoA + L-Carnitine ⇌ L-Carnitinyl-CoA + Gamma-butyrobetaine | cytosol | 2.8.3.21 | caiB [b0038] | -
Carnitine-CoA racemase | L-Carnitinyl-CoA ⇌ D-carnitinyl-CoA | cytosol | 5.1.1 | caiD [b0036] | -
Crotonobetainyl-CoA: carnitine CoA transferase | L-Carnitine + Crotonobetainyl-CoA ⇌ L-Carnitinyl-CoA + Crotonobetaine | cytosol | 2.8.3.21 | caiB [b0038] | -
Carnityl-CoA dehydratse | L-Carnitinyl-CoA ⇌ Crotonobetainyl-CoA + H2O | cytosol | 4.2.1.149 | caiD [b0036] | -
Formate dehydrogenase (quinone-8) (periplasm) | Formate [periplasm] + 2 H+ [cytosol] + Ubiquinone-8 [cytosol] → CO2 [periplasm] + H+ [periplasm] + Ubiquinol-8 [cytosol] | several | - | (fdnG [b1474] and fdnH [b1475] and fdnI [b1476]) or (fdoI [b3892] and fdoH [b3893] and fdoG [b3894]) | -
Glycerol-3-phosphate dehydrogenase (ubiquinone-8) | Glycerol 3-phosphate + Ubiquinone-8 → Dihydroxyacetone phosphate + Ubiquinol-8 | cytosol | - | glpD [b3426] or (glpA [b2241] and glpB [b2242] and glpC [b2243]) | -
Glucose dehydrogenase (ubiquinone-8 as acceptor) (periplasm) | D-Glucose [periplasm] + H2O [periplasm] + Ubiquinone-8 [cytosol] → D-Gluconate [periplasm] + H+ [periplasm] + Ubiquinol-8 [cytosol] | several | - | gcd [b0124] or yliI [b0837] | -
Hydrogenase (ubiquinone-8: 2 protons) (periplasm) | Hydrogen [cytosol] + 2 H+ [cytosol] + Ubiquinone-8 [cytosol] → 2 H+ [periplasm] + Ubiquinol-8 [cytosol] | several | - | (hyaA [b0972] and hyaB [b0973] and hyaC [b0974]) or (hybC [b2994] and hybB [b2995] and hybA [b2996] and hybO [b2997]) or (hycG [b2719] and hycF [b2720] and hycE [b2721] and hycD [b2722] and hycC [b2723] and hycB [b2724]) | -
L-Lactate dehydrogenase (ubiquinone) | L-Lactate + Ubiquinone-8 → Pyruvate + Ubiquinol-8 | cytosol | 1.1.2.3 | lldD [b3605] or (ykgE [b0306] and ykgF [b0307] and ykgG [b0308]) | -
Pyruvate oxidase | H2O + Pyruvate + Ubiquinone-8 → Acetate + CO2 + Ubiquinol-8 | cytosol | - | poxB [b0871] | -
Nitrate reductase (Ubiquinol-8) (periplasm) | 2 H+ [cytosol] + Nitrate [cytosol] + Ubiquinol-8 [cytosol] → H2O [cytosol] + 2 H+ [periplasm] + Nitrite [cytosol] + Ubiquinone-8 [cytosol] | several | - | (narG [b1224] and narH [b1225] and narJ [b1226] and narI [b1227]) or (narV [b1465] and narW [b1466] and narY [b1467] and narZ [b1468]) | -
Nitrite Reductase (NADH) | 5 H+ + 3 Nicotinamide adenine dinucleotide - reduced + Nitrite → 2 H2O + 3 Nicotinamide adenine dinucleotide + Ammonium | cytosol | 1.7.1.15, 1.7.1.4 | nirB [b3365] and nirD [b3366] | -
Polyphosphate kinase | ATP C10H12N5O13P3 + Diphosphate ⇌ ADP C10H12N5O10P2 + Inorganic triphosphate | cytosol | - | ppk [b2501] | -
Polyphosphate kinase | ATP C10H12N5O13P3 + Phosphate ⇌ ADP C10H12N5O10P2 + Diphosphate | cytosol | - | ppk [b2501] | -
Dimethyl sulfoxide reductase (Menaquinol 8) | Dimethyl sulfoxide + Menaquinol 8 → Dimethyl sulfide + H2O + Menaquinone 8 | cytosol | - | (dmsA [b0894] and dmsB [b0895] and dmsC [b0896]) or (ynfE [b1587] and ynfF [b1588] and ynfG [b1589] and ynfH [b1590]) | -
Formate Dehydrogenase (menaquinone-8) (periplasm) | Formate [periplasm] + 2 H+ [cytosol] + Menaquinone 8 [cytosol] → CO2 [periplasm] + H+ [periplasm] + Menaquinol 8 [cytosol] | several | - | (fdnG [b1474] and fdnH [b1475] and fdnI [b1476]) or (fdoI [b3892] and fdoH [b3893] and fdoG [b3894]) | -
Nitrate reductase (Menaquinol-8) (periplasm) | 2 H+ [cytosol] + Menaquinol 8 [cytosol] + Nitrate [cytosol] → H2O [cytosol] + 2 H+ [periplasm] + Menaquinone 8 [cytosol] + Nitrite [cytosol] | several | - | (narG [b1224] and narH [b1225] and narJ [b1226] and narI [b1227]) or (narV [b1465] and narW [b1466] and narY [b1467] and narZ [b1468]) | -
Glycerol-3-phosphate dehydrogenase (menaquinone-8) | Glycerol 3-phosphate + Menaquinone 8 → Dihydroxyacetone phosphate + Menaquinol 8 | cytosol | - | glpA [b2241] and glpB [b2242] and glpC [b2243] | -
Trimethylamine N-oxide reductase (menaquinol 8) | H+ + Menaquinol 8 + Trimethylamine N-oxide → H2O + Menaquinone 8 + Trimethylamine | cytosol | - | (dmsA [b0894] and dmsB [b0895] and dmsC [b0896]) or (ynfE [b1587] and ynfF [b1588] and ynfG [b1589] and ynfH [b1590]) | -
Hydrogenase (menaquinone8: 2 protons) (periplasm) | Hydrogen [cytosol] + 2 H+ [cytosol] + Menaquinone 8 [cytosol] → 2 H+ [periplasm] + Menaquinol 8 [cytosol] | several | - | (hyaA [b0972] and hyaB [b0973] and hyaC [b0974]) or (hybC [b2994] and hybB [b2995] and hybA [b2996] and hybO [b2997]) | -
Trimethylamine N-oxide reductase (menaquinol 8) (periplasm) | H+ [periplasm] + Menaquinol 8 [cytosol] + Trimethylamine N-oxide [periplasm] → H2O [periplasm] + Menaquinone 8 [cytosol] + Trimethylamine [periplasm] | several | - | (torC [b0996] and torA [b0997]) or (torZ [b1872] and torY [b1873]) | -
L-Lactate dehydrogenase (menaquinone) | L-Lactate + Menaquinone 8 → Menaquinol 8 + Pyruvate | cytosol | 1.1.2.3 | lldD [b3605] or (ykgE [b0306] and ykgF [b0307] and ykgG [b0308]) | -
Dimethyl sulfoxide reductase (Demethylmenaquinol 8) | 2-Demethylmenaquinol 8 + Dimethyl sulfoxide → 2-Demethylmenaquinone 8 + Dimethyl sulfide + H2O | cytosol | - | dmsA [b0894] and dmsB [b0895] and dmsC [b0896] | -
Glycerol-3-phosphate dehydrogenase (demethylmenaquinone-8) | 2-Demethylmenaquinone 8 + Glycerol 3-phosphate → 2-Demethylmenaquinol 8 + Dihydroxyacetone phosphate | cytosol | 1.1.99.5 | glpA [b2241] and glpB [b2242] and glpC [b2243] | -
Trimethylamine N-oxide reductase (demethylmenaquinol 8) | 2-Demethylmenaquinol 8 + H+ + Trimethylamine N-oxide → 2-Demethylmenaquinone 8 + H2O + Trimethylamine | cytosol | - | dmsA [b0894] and dmsB [b0895] and dmsC [b0896] | -
Hydrogenase (Demethylmenaquinone-8: 2 protons) (periplasm) | 2-Demethylmenaquinone 8 [cytosol] + Hydrogen [cytosol] + 2 H+ [cytosol] → 2-Demethylmenaquinol 8 [cytosol] + 2 H+ [periplasm] | several | 1.18.99.1 | (hyaA [b0972] and hyaB [b0973] and hyaC [b0974]) or (hybC [b2994] and hybB [b2995] and hybA [b2996] and hybO [b2997]) | -
Trimethylamine N-oxide reductase (demethylmenaquinol 8) (periplasm) | 2-Demethylmenaquinol 8 [cytosol] + H+ [periplasm] + Trimethylamine N-oxide [periplasm] → 2-Demethylmenaquinone 8 [cytosol] + H2O [periplasm] + Trimethylamine [periplasm] | several | - | (torC [b0996] and torA [b0997]) or (torZ [b1872] and torY [b1873]) | -

Genes: atpC, atpD, atpG, atpA, atpH, atpF, atpE, atpB, atpI, caiB, caiD, dmsA, dmsB, dmsC, ynfE, ynfF, ynfG, ynfH, fdnG, fdnH, fdnI, fdoI, fdoH, fdoG, glpD, glpA, glpB, glpC, gcd, yliI, hyaA, hyaB, hyaC, hybC, hybB, hybA, hybO, hycG, hycF, hycE, hycD, hycC, hycB, lldD, ykgE, ykgF, ykgG, narG, narH, narJ, narI, narV, narW, narY, narZ, nirB, nirD, poxB, ppk, torC, torA, torZ, torY

Subsystem: Oxidative Phosphorylation